# Metabolic pathways - Bacillus mycoides ATCC 6462 (part 4 of 8)
KEGG pathway bmyo01100
Organism: Bacillus mycoides ATCC 6462 (Prokaryotes > Bacteria > Bacilli > Bacillus)
Projected from a reference pathway through KEGG orthologs, so not all of it need apply to this organism.

Proline biosynthesis, glutamate => proline (module M00015, complete in this genome):
2) L-Glutamyl 5-phosphate <=> L-Glutamate 5-semialdehyde. L-Glutamate 5-semialdehyde + Orthophosphate + NADP+ <=> L-Glutamyl 5-phosphate + NADPH + H+ (R03313, EC 1.2.1.41). Catalysed by glutamate-5-semialdehyde dehydrogenase: proA (BG05_3033).
3) L-Glutamate 5-semialdehyde <=> (S)-1-Pyrroline-5-carboxylate. L-Glutamate 5-semialdehyde <=> (S)-1-Pyrroline-5-carboxylate + H2O (R03314). Non-enzymatic.
4) (S)-1-Pyrroline-5-carboxylate <=> L-Proline. Reaction R01251 (proC), as in step 3 of module M00972.

Pyruvate oxidation, pyruvate => acetyl-CoA (module M00307, complete in this genome):
1) Pyruvate + Thiamin diphosphate => 2-(alpha-Hydroxyethyl)thiamine diphosphate. Pyruvate + Thiamin diphosphate <=> 2-(alpha-Hydroxyethyl)thiamine diphosphate + CO2 (R00014, EC 1.2.4.1, 2.2.1.6). Catalysed by pyruvate dehydrogenase E1 component subunit alpha: pdhA (BG05_2052); pyruvate dehydrogenase E1 component subunit beta: pdhB (BG05_2053); acetolactate synthase I/II/III large subunit: ilvB, alsS; acetolactate synthase I/III small subunit: BG05_4129, ilvN.
2) 2-(alpha-Hydroxyethyl)thiamine diphosphate + Enzyme N6-(lipoyl)lysine <=> [Dihydrolipoyllysine-residue acetyltransferase] S-acetyldihydrolipoyllysine + Thiamin diphosphate (R03270, EC 1.2.4.1). Catalysed by pyruvate dehydrogenase E1 component subunit alpha: pdhA; pyruvate dehydrogenase E1 component subunit beta: pdhB.
3) [Dihydrolipoyllysine-residue acetyltransferase] S-acetyldihydrolipoyllysine => Acetyl-CoA + Enzyme N6-(dihydrolipoyl)lysine. Acetyl-CoA + Enzyme N6-(dihydrolipoyl)lysine <=> CoA + [Dihydrolipoyllysine-residue acetyltransferase] S-acetyldihydrolipoyllysine (R02569, EC 2.3.1.12). Catalysed by pyruvate dehydrogenase E2 component (dihydrolipoyllysine-residue acetyltransferase): pdhC (BG05_2054), BG05_3249.
* Alternative to steps 1-3: Pyruvate <=> Acetyl-CoA. Pyruvate + CoA + NAD+ <=> Acetyl-CoA + CO2 + NADH + H+ (R00209, EC 1.2.1.104). Catalysed by pyruvate dehydrogenase E1 component subunit alpha: pdhA; pyruvate dehydrogenase E1 component subunit beta: pdhB; dihydrolipoyl dehydrogenase: lpdA; pyruvate dehydrogenase E2 component (dihydrolipoyllysine-residue acetyltransferase): pdhC, BG05_3249. Alternatively: 2 Reduced ferredoxin + Acetyl-CoA + CO2 + 2 H+ <=> 2 Oxidized ferredoxin + Pyruvate + CoA (R01196, EC 1.2.7.11). Catalysed by 2-oxoglutarate/2-oxoacid ferredoxin oxidoreductase subunit alpha: BG05_2249; 2-oxoglutarate/2-oxoacid ferredoxin oxidoreductase subunit beta: BG05_2250.
4) Enzyme N6-(dihydrolipoyl)lysine <=> Enzyme N6-(lipoyl)lysine. Reaction R07618 (lpdA), as in step 6 of module M00009.

Phosphatidylethanolamine (PE) biosynthesis, PA => PS => PE (module M00093, complete in this genome):
1) Phosphatidate <=> CDP-diacylglycerol. CTP + Phosphatidate <=> Diphosphate + CDP-diacylglycerol (R01799, EC 2.7.7.41). Catalysed by phosphatidate cytidylyltransferase: BG05_2202.
2) CDP-diacylglycerol <=> Phosphatidylserine. CDP-diacylglycerol + L-Serine <=> CMP + Phosphatidylserine (R01800, EC 2.7.8.8). Catalysed by CDP-diacylglycerol---serine O-phosphatidyltransferase: pssA (BG05_3393), pssA (BG05_4475).
3) Phosphatidylserine <=> Phosphatidylethanolamine. Phosphatidylserine <=> Phosphatidylethanolamine + CO2 (R02055, EC 4.1.1.65). Catalysed by phosphatidylserine decarboxylase: psd (BG05_1682).

Arginine biosynthesis, ornithine => arginine (module M00844, complete in this genome):
1) Carbamoyl phosphate + L-Ornithine <=> L-Citrulline. Carbamoyl phosphate + L-Ornithine <=> Orthophosphate + L-Citrulline (R01398, EC 2.1.3.3). Catalysed by ornithine carbamoyltransferase: argF (BG05_1892).
2) L-Citrulline + L-Aspartate <=> N-(L-Arginino)succinate. ATP + L-Citrulline + L-Aspartate <=> AMP + Diphosphate + N-(L-Arginino)succinate (R01954, EC 6.3.4.5). Catalysed by argininosuccinate synthase: argG (BG05_1409).
3) N-(L-Arginino)succinate <=> L-Arginine + Fumarate. N-(L-Arginino)succinate <=> Fumarate + L-Arginine (R01086, EC 4.3.2.1). Catalysed by argininosuccinate lyase: argH (BG05_1410), argH (BG05_2462).

Lipoic acid biosynthesis, animals and bacteria, octanoyl-ACP => dihydrolipoyl-H => dihydrolipoyl-E2 (module M00883, complete in this genome):
1) Octanoyl-[acp] <=> [Glycine cleavage system H]-N6-octanoyl-L-lysine. Octanoyl-[acp] + Glycine cleavage system H <=> [Glycine cleavage system H]-N6-octanoyl-L-lysine + Acyl-carrier protein (R12428, EC 2.3.1.181). Catalysed by lipoyl(octanoyl) transferase: BG05_1808.
2) [Glycine cleavage system H]-N6-octanoyl-L-lysine <=> Dihydrolipoylprotein. [Glycine cleavage system H]-N6-octanoyl-L-lysine + [Fe-S] cluster scaffold protein carrying a [4Fe-4S]2+ cluster + 2 S-Adenosyl-L-methionine + 2 Reduced [2Fe-2S] ferredoxin + 8 H+ <=> Dihydrolipoylprotein + [Fe-S] cluster scaffold protein + 2 Hydrogen sulfide + 4 Fe2+ + 2 L-Methionine + 2 5'-Deoxyadenosine + 2 Oxidized [2Fe-2S] ferredoxin (R12424, EC 2.8.1.8). Catalysed by lipoyl synthase: lipA (BG05_1049).
3) Dihydrolipoylprotein <=> Enzyme N6-(dihydrolipoyl)lysine. Dihydrolipoylprotein + Lipoyl-carrier protein E2 <=> Glycine cleavage system H + Enzyme N6-(dihydrolipoyl)lysine (R12432, EC 2.3.1.204). Catalysed by lipoyl-[GcvH]:protein N-lipoyltransferase: BG05_623.

Cysteine biosynthesis, serine => cysteine (module M00021, complete in this genome):
1) L-Serine <=> O-Acetyl-L-serine. L-Serine + Acetyl-CoA <=> O-Acetyl-L-serine + CoA (R00586, EC 2.3.1.30). Catalysed by serine O-acetyltransferase: cysE (BG05_400).
2) O-Acetyl-L-serine + Hydrogen sulfide <=> L-Cysteine. O-Acetyl-L-serine + Hydrogen sulfide <=> L-Cysteine + Acetate (R00897, EC 2.5.1.47). Catalysed by cysteine synthase: cysK (BG05_4143), cysK (BG05_437).

GABA biosynthesis, eukaryotes, putrescine => GABA (module M00135, complete in this genome):
1) Putrescine <=> N-Acetylputrescine. Reaction R01156. No gene is listed for this step.
2) N-Acetylputrescine <=> N4-Acetylaminobutanal. N-Acetylputrescine + H2O + Oxygen <=> N4-Acetylaminobutanal + Ammonia + Hydrogen peroxide (R04025, EC 1.4.3.4). Catalysed by monoamine oxidase: BG05_3969, BG05_4060.
3) N4-Acetylaminobutanal <=> 4-Acetamidobutanoate. N4-Acetylaminobutanal + NAD+ + H2O <=> 4-Acetamidobutanoate + NADH + H+ (R05050, EC 1.2.1.3). Catalysed by aldehyde dehydrogenase (NAD+): BG05_2457, BG05_3192, BG05_4619.
4) 4-Acetamidobutanoate <=> 4-Aminobutanoate. Reaction R01987. No gene is listed for this step.

Phosphate acetyltransferase-acetate kinase pathway, acetyl-CoA => acetate (module M00579, complete in this genome):
1) Acetyl-CoA <=> Acetyl phosphate. Acetyl-CoA + Orthophosphate <=> CoA + Acetyl phosphate (R00230, EC 2.3.1.8). Catalysed by phosphate acetyltransferase: pta (BG05_622).
2) Acetyl phosphate <=> Acetate. ATP + Acetate <=> ADP + Acetyl phosphate (R00315, EC 2.7.2.1). Catalysed by acetate kinase: ackA (BG05_1401).

UDP-GlcA/GalA biosynthesis, UDP-Glc => UDP-GlcA => UDP-GalA (module M00999, complete in this genome):
1) UDP-glucose <=> UDP-glucuronate. UDP-glucose + H2O + 2 NAD+ <=> UDP-glucuronate + 2 NADH + 2 H+ (R00286, EC 1.1.1.22). Catalysed by UDPglucose 6-dehydrogenase: BG05_778, BG05_848.
2) UDP-glucuronate <=> UDP-D-galacturonate (R01385, EC 5.1.3.6). Catalysed by UDP-glucuronate 4-epimerase: BG05_779.

UDP-QuiNAc biosynthesis, UDP-GlcNAc => UDP-QuiNAc (module M01009, complete in this genome):
1) UDP-N-acetyl-alpha-D-glucosamine <=> UDP-2-acetamido-4-dehydro-2,6-dideoxyglucose. UDP-N-acetyl-alpha-D-glucosamine <=> UDP-2-acetamido-4-dehydro-2,6-dideoxyglucose + H2O (R10266, EC 4.2.1.135). Catalysed by UDP-N-acetylglucosamine 4,6-dehydratase: BG05_735, BG05_768; UDP-N-acetylglucosamine 4,6-dehydratase: BG05_2274.
2) UDP-2-acetamido-4-dehydro-2,6-dideoxyglucose <=> UDP-2-acetamido-2,6-dideoxy-alpha-D-glucose. UDP-2-acetamido-4-dehydro-2,6-dideoxyglucose + NADPH + H+ <=> UDP-2-acetamido-2,6-dideoxy-alpha-D-glucose + NADP+ (R12556, EC 1.1.1.-). Catalysed by UDP-4-keto-6-deoxy-GlcNAc-4-reductase: BG05_2275.

beta-Oxidation (module M00087, partly present):
1) Palmitoyl-CoA <=> trans-Hexadec-2-enoyl-CoA. Reaction R01279. No gene is listed for this step.
2) trans-Hexadec-2-enoyl-CoA <=> (S)-3-Hydroxyhexadecanoyl-CoA. (S)-3-Hydroxyhexadecanoyl-CoA <=> trans-Hexadec-2-enoyl-CoA + H2O (R04738, EC 4.2.1.17). Catalysed by enoyl-CoA hydratase: BG05_1520.
3) (S)-3-Hydroxyhexadecanoyl-CoA <=> 3-Oxopalmitoyl-CoA. (S)-3-Hydroxyhexadecanoyl-CoA + NAD+ <=> 3-Oxopalmitoyl-CoA + NADH + H+ (R04737, EC 1.1.1.35). Catalysed by 3-hydroxyacyl-CoA dehydrogenase: BG05_1015.
4) 3-Oxopalmitoyl-CoA <=> Tetradecanoyl-CoA + Acetyl-CoA. Tetradecanoyl-CoA + Acetyl-CoA <=> CoA + 3-Oxopalmitoyl-CoA (R03991, EC 2.3.1.16). Catalysed by acetyl-CoA acyltransferase: BG05_1016.
5) Tetradecanoyl-CoA <=> trans-Tetradec-2-enoyl-CoA. Reaction R03990. No gene is listed for this step.
6) trans-Tetradec-2-enoyl-CoA <=> (S)-3-Hydroxytetradecanoyl-CoA. (S)-3-Hydroxytetradecanoyl-CoA <=> trans-Tetradec-2-enoyl-CoA + H2O (R04740, EC 4.2.1.17). Catalysed by enoyl-CoA hydratase: BG05_1520.
7) (S)-3-Hydroxytetradecanoyl-CoA <=> 3-Oxotetradecanoyl-CoA. (S)-3-Hydroxytetradecanoyl-CoA + NAD+ <=> 3-Oxotetradecanoyl-CoA + NADH (R04739, EC 1.1.1.35). Catalysed by 3-hydroxyacyl-CoA dehydrogenase: BG05_1015.
8) 3-Oxotetradecanoyl-CoA <=> Lauroyl-CoA + Acetyl-CoA. Lauroyl-CoA + Acetyl-CoA <=> CoA + 3-Oxotetradecanoyl-CoA (R03858, EC 2.3.1.16). Catalysed by acetyl-CoA acyltransferase: BG05_1016.
9) Lauroyl-CoA <=> 2-trans-Dodecenoyl-CoA. Reaction R03857. No gene is listed for this step.
10) 2-trans-Dodecenoyl-CoA <=> (S)-3-Hydroxydodecanoyl-CoA. (S)-3-Hydroxydodecanoyl-CoA <=> 2-trans-Dodecenoyl-CoA + H2O (R04170, EC 4.2.1.17). Catalysed by enoyl-CoA hydratase: BG05_1520.
11) (S)-3-Hydroxydodecanoyl-CoA <=> 3-Oxododecanoyl-CoA. (S)-3-Hydroxydodecanoyl-CoA + NAD+ <=> 3-Oxododecanoyl-CoA + NADH + H+ (R04741, EC 1.1.1.35). Catalysed by 3-hydroxyacyl-CoA dehydrogenase: BG05_1015.
12) 3-Oxododecanoyl-CoA <=> Decanoyl-CoA + Acetyl-CoA. Decanoyl-CoA + Acetyl-CoA <=> CoA + 3-Oxododecanoyl-CoA (R04742, EC 2.3.1.16). Catalysed by acetyl-CoA acyltransferase: BG05_1016.
13) Decanoyl-CoA <=> trans-Dec-2-enoyl-CoA. Reaction R04754. No gene is listed for this step.
14) trans-Dec-2-enoyl-CoA <=> (S)-Hydroxydecanoyl-CoA. (S)-Hydroxydecanoyl-CoA <=> trans-Dec-2-enoyl-CoA + H2O (R04744, EC 4.2.1.17). Catalysed by enoyl-CoA hydratase: BG05_1520.
15) (S)-Hydroxydecanoyl-CoA <=> 3-Oxodecanoyl-CoA. (S)-Hydroxydecanoyl-CoA + NAD+ <=> 3-Oxodecanoyl-CoA + NADH + H+ (R04743, EC 1.1.1.35). Catalysed by 3-hydroxyacyl-CoA dehydrogenase: BG05_1015.
16) 3-Oxodecanoyl-CoA <=> Octanoyl-CoA + Acetyl-CoA. Octanoyl-CoA + Acetyl-CoA <=> CoA + 3-Oxodecanoyl-CoA (R03778, EC 2.3.1.16). Catalysed by acetyl-CoA acyltransferase: BG05_1016.
17) Octanoyl-CoA <=> trans-Oct-2-enoyl-CoA. Reaction R03777. No gene is listed for this step.
18) trans-Oct-2-enoyl-CoA <=> (S)-3-Hydroxyoctanoyl-CoA. (S)-3-Hydroxyoctanoyl-CoA <=> trans-Oct-2-enoyl-CoA + H2O (R04746, EC 4.2.1.17). Catalysed by enoyl-CoA hydratase: BG05_1520.
19) (S)-3-Hydroxyoctanoyl-CoA <=> 3-Oxooctanoyl-CoA. (S)-3-Hydroxyoctanoyl-CoA + NAD+ <=> 3-Oxooctanoyl-CoA + NADH + H+ (R04745, EC 1.1.1.35). Catalysed by 3-hydroxyacyl-CoA dehydrogenase: BG05_1015.
20) 3-Oxooctanoyl-CoA <=> Hexanoyl-CoA + Acetyl-CoA. Hexanoyl-CoA + Acetyl-CoA <=> CoA + 3-Oxooctanoyl-CoA (R04747, EC 2.3.1.16). Catalysed by acetyl-CoA acyltransferase: BG05_1016.
21) Hexanoyl-CoA <=> trans-Hex-2-enoyl-CoA. Hexanoyl-CoA + FAD <=> trans-Hex-2-enoyl-CoA + FADH2 (R04751, EC 1.3.8.1). Catalysed by butyryl-CoA dehydrogenase: BG05_661.
22) trans-Hex-2-enoyl-CoA <=> (S)-Hydroxyhexanoyl-CoA. Reaction R04749. No gene is listed for this step.
23) (S)-Hydroxyhexanoyl-CoA <=> 3-Oxohexanoyl-CoA. (S)-Hydroxyhexanoyl-CoA + NAD+ <=> 3-Oxohexanoyl-CoA + NADH + H+ (R04748, EC 1.1.1.35). Catalysed by 3-hydroxyacyl-CoA dehydrogenase: BG05_1015.
24) 3-Oxohexanoyl-CoA <=> Butanoyl-CoA + Acetyl-CoA. Acetyl-CoA + Butanoyl-CoA <=> CoA + 3-Oxohexanoyl-CoA (R01177, EC 2.3.1.16, 2.3.1.9). Catalysed by acetyl-CoA C-acetyltransferase: thlA (BG05_1999), BG05_2404, BG05_658; acetyl-CoA acyltransferase: BG05_1016.
25) Butanoyl-CoA <=> Crotonoyl-CoA. Butanoyl-CoA + FAD <=> FADH2 + Crotonoyl-CoA (R01175, EC 1.3.8.1). Catalysed by butyryl-CoA dehydrogenase: BG05_661.
26) Crotonoyl-CoA <=> (S)-3-Hydroxybutanoyl-CoA. (S)-3-Hydroxybutanoyl-CoA <=> Crotonoyl-CoA + H2O (R03026, EC 4.2.1.150, 4.2.1.17). Catalysed by short-chain-enoyl-CoA hydratase: BG05_3471; enoyl-CoA hydratase: BG05_1520.
27) (S)-3-Hydroxybutanoyl-CoA <=> Acetoacetyl-CoA. (S)-3-Hydroxybutanoyl-CoA + NAD+ <=> Acetoacetyl-CoA + NADH + H+ (R01975, EC 1.1.1.35). Catalysed by 3-hydroxyacyl-CoA dehydrogenase: BG05_1015.
28) Acetoacetyl-CoA <=> Acetyl-CoA. 2 Acetyl-CoA <=> CoA + Acetoacetyl-CoA (R00238, EC 2.3.1.16, 2.3.1.9). Catalysed by acetyl-CoA C-acetyltransferase: thlA, BG05_2404, BG05_658; acetyl-CoA acyltransferase: BG05_1016.

Heme biosynthesis, plants and bacteria, glutamate => heme (module M00121, partly present):
1) L-Glutamate <=> L-Glutamyl-tRNA(Glu). tRNA(Glu) + L-Glutamate + ATP <=> L-Glutamyl-tRNA(Glu) + Diphosphate + AMP (R05578, EC 6.1.1.24). Catalysed by nondiscriminating glutamyl-tRNA synthetase: gltX (BG05_401).
2) L-Glutamyl-tRNA(Glu) <=> (S)-4-Amino-5-oxopentanoate. Reaction R04109 (hemA), as in step 1 of module M00926.
3) (S)-4-Amino-5-oxopentanoate <=> 5-Aminolevulinate. Reaction R02272 (hemL), as in step 2 of module M00926.
4) 5-Aminolevulinate <=> Porphobilinogen. Reaction R00036 (BG05_1567), as in step 3 of module M00926.
5) Porphobilinogen <=> Hydroxymethylbilane. Reaction R00084 (hemC), as in step 4 of module M00926.
6) Hydroxymethylbilane <=> Uroporphyrinogen III. Reaction R03165 (BG05_1566), as in step 5 of module M00926.
7) Uroporphyrinogen III <=> Coproporphyrinogen III. Reaction R03197 (hemE), as in step 6 of module M00926.
8) Coproporphyrinogen III <=> Protoporphyrinogen IX. Coproporphyrinogen III + 2 S-Adenosyl-L-methionine <=> Protoporphyrinogen IX + 2 CO2 + 2 L-Methionine + 2 5'-Deoxyadenosine (R06895, EC 1.3.98.3). Catalysed by oxygen-independent coproporphyrinogen III oxidase: BG05_1703, hemZ (BG05_5032).
9) Protoporphyrinogen IX <=> Protoporphyrin. Protoporphyrinogen IX + 3 Oxygen <=> Protoporphyrin + 3 Hydrogen peroxide (R03222, EC 1.3.3.4). Catalysed by protoporphyrinogen/coproporphyrinogen III oxidase: hemG.
10) Protoporphyrin <=> Heme. Protoporphyrin + Fe2+ <=> Heme + 2 H+ (R00310, EC 4.98.1.1). Catalysed by protoporphyrin/coproporphyrin ferrochelatase: hemH.

Lysine biosynthesis, succinyl-DAP pathway, aspartate => lysine (module M00016, partly present):
1) L-Aspartate <=> 4-Phospho-L-aspartate. Reaction R00480 (BG05_2224, BG05_4161), as in step 1 of module M00525.
2) 4-Phospho-L-aspartate <=> L-Aspartate 4-semialdehyde. Reaction R02291 (asd), as in step 2 of module M00525.
3) L-Aspartate 4-semialdehyde <=> (2S,4S)-4-Hydroxy-2,3,4,5-tetrahydrodipicolinate. Reaction R10147 (dapA), as in step 3 of module M00525.
4) (2S,4S)-4-Hydroxy-2,3,4,5-tetrahydrodipicolinate <=> 2,3,4,5-Tetrahydrodipicolinate. Reaction R04198 (dapB), as in step 4 of module M00525. Alternatively: Reaction R04199 (dapB), as in step 4 of module M00525.
5) 2,3,4,5-Tetrahydrodipicolinate <=> N-Succinyl-2-L-amino-6-oxoheptanedioate. Reaction R04365. No gene is listed for this step.
6) N-Succinyl-2-L-amino-6-oxoheptanedioate <=> N-Succinyl-LL-2,6-diaminoheptanedioate. N-Succinyl-LL-2,6-diaminoheptanedioate + 2-Oxoglutarate <=> N-Succinyl-2-L-amino-6-oxoheptanedioate + L-Glutamate (R04475, EC 2.6.1.17). Catalysed by acetylornithine/N-succinyldiaminopimelate aminotransferase: argD, BG05_3003.
7) N-Succinyl-LL-2,6-diaminoheptanedioate <=> LL-2,6-Diaminoheptanedioate. N-Succinyl-LL-2,6-diaminoheptanedioate + H2O <=> Succinate + LL-2,6-Diaminoheptanedioate (R02734, EC 3.5.1.18). Catalysed by succinyl-diaminopimelate desuccinylase: BG05_1333.
8) LL-2,6-Diaminoheptanedioate <=> meso-2,6-Diaminoheptanedioate. Reaction R02735 (dapF), as in step 8 of module M00525.
9) meso-2,6-Diaminoheptanedioate <=> L-Lysine. Reaction R00451 (lysA), as in step 9 of module M00525.

Thiamine biosynthesis, prokaryotes, AIR (+ DXP/glycine) => TMP/TPP (module M00895, partly present):
1) Sulfur-carrier protein <=> Adenylyl-[sulfur-carrier protein]. Sulfur-carrier protein + ATP <=> Adenylyl-[sulfur-carrier protein] + Diphosphate (R07459, EC 2.7.7.73). Catalysed by sulfur carrier protein ThiS adenylyltransferase: BG05_5168.
2) Adenylyl-[sulfur-carrier protein] <=> Thiocarboxy-[sulfur-carrier protein]. [Enzyme]-S-sulfanylcysteine + Adenylyl-[sulfur-carrier protein] + Reduced acceptor <=> AMP + Thiocarboxy-[sulfur-carrier protein] + [Enzyme]-cysteine + Acceptor (R07461, EC 2.8.1.4). Catalysed by tRNA uracil 4-sulfurtransferase: thiI (BG05_1391).
3) New starting compound: Glycine <=> Iminoglycine. Glycine + Oxygen <=> Iminoglycine + Hydrogen peroxide (R07463, EC 1.4.3.19). Catalysed by glycine oxidase: thiO (BG05_5171).
4) 1-Deoxy-D-xylulose 5-phosphate + Iminoglycine + Thiocarboxy-[sulfur-carrier protein] <=> 2-[(2R,5Z)-2-Carboxy-4-methylthiazol-5(2H)-ylidene]ethyl phosphate. 1-Deoxy-D-xylulose 5-phosphate + Iminoglycine + Thiocarboxy-[sulfur-carrier protein] <=> 2-[(2R,5Z)-2-Carboxy-4-methylthiazol-5(2H)-ylidene]ethyl phosphate + Sulfur-carrier protein + 2 H2O (R10247, EC 2.8.1.10). Catalysed by thiazole synthase: thiG (BG05_5169).
5) 2-[(2R,5Z)-2-Carboxy-4-methylthiazol-5(2H)-ylidene]ethyl phosphate <=> 2-(2-Carboxy-4-methylthiazol-5-yl)ethyl phosphate (R09977, EC 5.3.99.10). Catalysed by thiazole tautomerase (transcriptional regulator TenI): tenI (BG05_5172).
6) New starting compound: Aminoimidazole ribotide <=> 4-Amino-2-methyl-5-(phosphooxymethyl)pyrimidine. Aminoimidazole ribotide + S-Adenosyl-L-methionine <=> 4-Amino-2-methyl-5-(phosphooxymethyl)pyrimidine + 5'-Deoxyadenosine + L-Methionine + Formate + CO (R03472, EC 4.1.99.17). Catalysed by phosphomethylpyrimidine synthase: thiC (BG05_822).
7) 4-Amino-2-methyl-5-(phosphooxymethyl)pyrimidine <=> 4-Amino-5-hydroxymethyl-2-methylpyrimidine diphosphate. Reaction R04509 (thiD), as in step 3 of module M00899.
8) 4-Amino-5-hydroxymethyl-2-methylpyrimidine diphosphate + 2-(2-Carboxy-4-methylthiazol-5-yl)ethyl phosphate <=> Thiamin monophosphate. 4-Amino-5-hydroxymethyl-2-methylpyrimidine diphosphate + 2-(2-Carboxy-4-methylthiazol-5-yl)ethyl phosphate <=> Thiamin monophosphate + Diphosphate + CO2 (R10712, EC 2.5.1.3). Catalysed by thiamine-phosphate pyrophosphorylase: thiE.
9) Thiamin monophosphate <=> Thiamin diphosphate. Reaction R00617. No gene is listed for this step.

Lysine degradation, bacteria, L-lysine => glutarate => succinate/acetyl-CoA (module M00957, partly present):
1) L-Lysine <=> 5-Aminopentanamide. Reaction R00449. No gene is listed for this step.
2) 5-Aminopentanamide <=> 5-Aminopentanoate. Reaction R02273. No gene is listed for this step.
3) 5-Aminopentanoate <=> 5-Oxopentanoate. 5-Aminopentanoate + 2-Oxoglutarate <=> 5-Oxopentanoate + L-Glutamate (R02274, EC 2.6.1.48). Catalysed by 4-aminobutyrate aminotransferase / (S)-3-amino-2-methylpropionate transaminase / 5-aminovalerate transaminase: gabT.
4) 5-Oxopentanoate <=> Glutarate. 5-Oxopentanoate + NAD+ + H2O <=> Glutarate + NADH + H+ (R02401, EC 1.2.1.20). Catalysed by succinate-semialdehyde dehydrogenase / glutarate-semialdehyde dehydrogenase: BG05_142.
5) Glutarate + 2-Oxoglutarate <=> (S)-2-Hydroxyglutarate + Succinate. Glutarate + 2-Oxoglutarate + Oxygen <=> (S)-2-Hydroxyglutarate + Succinate + CO2 (R12216, EC 1.14.11.64). Catalysed by glutarate dioxygenase: csiD (BG05_5008).
6) (S)-2-Hydroxyglutarate <=> 2-Oxoglutarate. (S)-2-Hydroxyglutarate + Quinone <=> 2-Oxoglutarate + Hydroquinone (R12217, EC 1.1.5.13). Catalysed by (S)-2-hydroxyglutarate dehydrogenase: BG05_5007.
7) From the product of step 4: Glutarate <=> Glutaryl-CoA. Reaction R13035. No gene is listed for this step.
8) Glutaryl-CoA <=> Crotonoyl-CoA. Reaction R02488. No gene is listed for this step.
9) Crotonoyl-CoA <=> (S)-3-Hydroxybutanoyl-CoA. Reaction R03026 (BG05_3471, BG05_1520), as in step 26 of module M00087.
10) (S)-3-Hydroxybutanoyl-CoA <=> Acetoacetyl-CoA. Reaction R01975 (BG05_1015), as in step 27 of module M00087.
11) Acetoacetyl-CoA <=> Acetyl-CoA. Reaction R00238 (thlA, BG05_2404, BG05_658, BG05_1016), as in step 28 of module M00087.

De novo pyrimidine biosynthesis, glutamine (+ PRPP) => UMP (module M00051, partly present):
1) L-Glutamine <=> Carbamoyl phosphate. 2 ATP + L-Glutamine + HCO3- + H2O <=> 2 ADP + Orthophosphate + L-Glutamate + Carbamoyl phosphate (R00575, EC 6.3.5.5). Catalysed by carbamoyl-phosphate synthase large subunit: carB (BG05_2138); carbamoyl-phosphate synthase small subunit: carA (BG05_2137).
2) Carbamoyl phosphate <=> N-Carbamoyl-L-aspartate. Carbamoyl phosphate + L-Aspartate <=> Orthophosphate + N-Carbamoyl-L-aspartate (R01397, EC 2.1.3.2). Catalysed by aspartate carbamoyltransferase catalytic subunit: pyrB (BG05_2135).
3) N-Carbamoyl-L-aspartate <=> (S)-Dihydroorotate. (S)-Dihydroorotate + H2O <=> N-Carbamoyl-L-aspartate (R01993, EC 3.5.2.3). Catalysed by dihydroorotase: BG05_1176, pyrC (BG05_2136).
4) (S)-Dihydroorotate <=> Orotate. (S)-Dihydroorotate + NAD+ <=> Orotate + H+ + NADH (R01869, EC 1.3.1.14). Catalysed by dihydroorotate dehydrogenase electron transfer subunit: pyrK (BG05_2139); dihydroorotate dehydrogenase (NAD+) catalytic subunit: pyrD (BG05_2140).
5) Orotate + 5-Phospho-alpha-D-ribose 1-diphosphate <=> Orotidine 5'-phosphate. Orotidine 5'-phosphate + Diphosphate <=> Orotate + 5-Phospho-alpha-D-ribose 1-diphosphate (R01870, EC 2.4.2.10). Catalysed by orotate phosphoribosyltransferase: pyrE (BG05_2142).
6) Orotidine 5'-phosphate <=> UMP. Orotidine 5'-phosphate <=> UMP + CO2 (R00965, EC 4.1.1.23). Catalysed by orotidine-5'-phosphate decarboxylase: pyrF (BG05_2141).

Leucine degradation, leucine => acetoacetate + acetyl-CoA (module M00036, partly present):
1) L-Leucine <=> 4-Methyl-2-oxopentanoate. L-Leucine + 2-Oxoglutarate <=> 4-Methyl-2-oxopentanoate + L-Glutamate (R01090, EC 2.6.1.42). Catalysed by branched-chain amino acid aminotransferase: ilvE.
2) 4-Methyl-2-oxopentanoate + Enzyme N6-(lipoyl)lysine => [Dihydrolipoyllysine-residue (2-methylpropanoyl)transferase] S-(3-methylbutanoyl)dihydrolipoyllysine. 4-Methyl-2-oxopentanoate + Thiamin diphosphate <=> 3-Methyl-1-hydroxybutyl-ThPP + CO2 (R07601, EC 1.2.4.4). Catalysed by 2-oxoisovalerate dehydrogenase E1 component subunit alpha: bfmBAA (BG05_1859); 2-oxoisovalerate dehydrogenase E1 component subunit beta: bfmBAB (BG05_1860). Then: 3-Methyl-1-hydroxybutyl-ThPP + Enzyme N6-(lipoyl)lysine <=> [Dihydrolipoyllysine-residue (2-methylpropanoyl)transferase] S-(3-methylbutanoyl)dihydrolipoyllysine + Thiamin diphosphate (R07602, EC 1.2.4.4). Catalysed by 2-oxoisovalerate dehydrogenase E1 component subunit alpha: bfmBAA; 2-oxoisovalerate dehydrogenase E1 component subunit beta: bfmBAB.
3) [Dihydrolipoyllysine-residue (2-methylpropanoyl)transferase] S-(3-methylbutanoyl)dihydrolipoyllysine <=> 3-Methylbutanoyl-CoA + Enzyme N6-(dihydrolipoyl)lysine. 3-Methylbutanoyl-CoA + Enzyme N6-(dihydrolipoyl)lysine <=> CoA + [Dihydrolipoyllysine-residue (2-methylpropanoyl)transferase] S-(3-methylbutanoyl)dihydrolipoyllysine (R04097, EC 2.3.1.168). Catalysed by 2-oxoisovalerate dehydrogenase E2 component (dihydrolipoyl transacylase): BG05_1861.
4) Enzyme N6-(dihydrolipoyl)lysine <=> Enzyme N6-(lipoyl)lysine. Reaction R07618 (lpdA), as in step 6 of module M00009.
5) From the product of step 3: 3-Methylbutanoyl-CoA <=> 3-Methylcrotonyl-CoA. Reaction R04095. No gene is listed for this step.
6) 3-Methylcrotonyl-CoA <=> 3-Methylglutaconyl-CoA. Reaction R04138. No gene is listed for this step.
7) 3-Methylglutaconyl-CoA <=> (S)-3-Hydroxy-3-methylglutaryl-CoA. Reaction R02085. No gene is listed for this step.
8) (S)-3-Hydroxy-3-methylglutaryl-CoA <=> Acetoacetate. (S)-3-Hydroxy-3-methylglutaryl-CoA <=> Acetyl-CoA + Acetoacetate (R01360, EC 4.1.3.4). Catalysed by hydroxymethylglutaryl-CoA lyase: BG05_3472.

NAD biosynthesis, tryptophan => quinolinate => NAD (module M00912, partly present):
1) L-Tryptophan <=> L-Formylkynurenine. L-Tryptophan + Oxygen <=> L-Formylkynurenine (R00678, EC 1.13.11.11, 1.13.11.52). Catalysed by tryptophan 2,3-dioxygenase: kynA (BG05_3268); indoleamine 2,3-dioxygenase: BG05_5592.
2) L-Formylkynurenine <=> L-Kynurenine. L-Formylkynurenine + H2O <=> Formate + L-Kynurenine (R01959, EC 3.5.1.9). Catalysed by arylformamidase: kynB (BG05_3267).
3) L-Kynurenine <=> 3-Hydroxy-L-kynurenine. Reaction R01960. No gene is listed for this step.
4) 3-Hydroxy-L-kynurenine <=> 3-Hydroxyanthranilate. 3-Hydroxy-L-kynurenine + H2O <=> 3-Hydroxyanthranilate + L-Alanine (R02668, EC 3.7.1.3). Catalysed by kynureninase: kynU (BG05_3266).
5) 3-Hydroxyanthranilate <=> 2-Amino-3-carboxymuconate semialdehyde. Reaction R02665. No gene is listed for this step.
6) 2-Amino-3-carboxymuconate semialdehyde <=> Quinolinate. Quinolinate + H2O <=> 2-Amino-3-carboxymuconate semialdehyde (R04293). Non-enzymatic.
7) Quinolinate <=> Nicotinate D-ribonucleotide. Reaction R03348 (nadC), as in step 3 of module M00115.
8) Nicotinate D-ribonucleotide <=> Deamino-NAD+. Reaction R03005 (nadD), as in step 4 of module M00115.
9) Deamino-NAD+ <=> NAD+. Reaction R00189 (nadE), as in step 5 of module M00115.

Pyrimidine deoxyribonucleotide biosynthesis, UDP => dTTP (module M00938, partly present):
1) UDP <=> dUDP. Reaction R02018 (BG05_4545, BG05_4546, BG05_4544), as in step 7 of module M00053.
2) dUDP <=> dUTP. Reaction R02331 (ndk), as in step 8 of module M00053.
3) dUTP <=> dUMP. Reaction R02100. No gene is listed for this step.
4) dUMP <=> dTMP. dUMP + 5,10-Methylenetetrahydrofolate <=> Dihydrofolate + dTMP (R02101, EC 2.1.1.45). Catalysed by thymidylate synthase: thyA (BG05_3797).
5) dTMP <=> dTDP. ATP + dTMP <=> ADP + dTDP (R02094, EC 2.7.4.9). Catalysed by dTMP kinase: tmk (BG05_477).
6) dTDP <=> dTTP. ATP + dTDP <=> ADP + dTTP (R02093, EC 2.7.4.6). Catalysed by nucleoside-diphosphate kinase: ndk.

Assimilatory sulfate reduction, sulfate => H2S (module M00176, partly present):
1) Sulfate <=> Adenylyl sulfate. ATP + Sulfate <=> Diphosphate + Adenylyl sulfate (R00529, EC 2.7.7.4). Catalysed by sulfate adenylyltransferase: sat (BG05_4469).
2) Adenylyl sulfate <=> 3'-Phosphoadenylyl sulfate. ATP + Adenylyl sulfate <=> ADP + 3'-Phosphoadenylyl sulfate (R00509, EC 2.7.1.25). Catalysed by adenylylsulfate kinase: cysC (BG05_4468).
3) 3'-Phosphoadenylyl sulfate <=> Sulfite. Thioredoxin + 3'-Phosphoadenylyl sulfate <=> Thioredoxin disulfide + Sulfite + Adenosine 3',5'-bisphosphate (R02021, EC 1.8.4.8). Catalysed by phosphoadenosine phosphosulfate reductase: BG05_4470.
4) Sulfite <=> Hydrogen sulfide. Hydrogen sulfide + 3 NADP+ + 3 H2O <=> Sulfite + 3 NADPH + 3 H+ (R00858, EC 1.8.1.2). Catalysed by sulfite reductase (NADPH) flavoprotein alpha-component: BG05_1282.

Adenine ribonucleotide degradation, AMP => Urate (module M00958, partly present):
1) AMP <=> IMP. Reaction R00181. No gene is listed for this step.
2) IMP <=> Inosine. IMP + H2O <=> Inosine + Orthophosphate (R01126, EC 3.1.3.5). Catalysed by 5'-nucleotidase: BG05_1045, BG05_1921; 5'-nucleotidase / UDP-sugar diphosphatase: BG05_4904.
3) From the substrate of step 1: AMP <=> Adenosine. AMP + H2O <=> Adenosine + Orthophosphate (R00183, EC 3.1.3.5). Catalysed by 5'-nucleotidase: BG05_1045, BG05_1921; 5'-nucleotidase / UDP-sugar diphosphatase: BG05_4904.
4) Adenosine <=> Inosine. Adenosine + H2O <=> Inosine + Ammonia (R01560, EC 3.5.4.4). Catalysed by purine-nucleoside/S-methyl-5'-thioadenosine phosphorylase / adenosine deaminase: BG05_2123.
5) Inosine <=> Hypoxanthine. Inosine + Orthophosphate <=> Hypoxanthine + alpha-D-Ribose 1-phosphate (R01863, EC 2.4.2.1). Catalysed by purine-nucleoside phosphorylase: BG05_1935; purine-nucleoside phosphorylase: deoD (BG05_4430); purine-nucleoside/S-methyl-5'-thioadenosine phosphorylase / adenosine deaminase: BG05_2123.
6) Hypoxanthine <=> Xanthine. Reaction R01768 or R01769. No gene is listed for this step.
7) Xanthine <=> Urate. Reaction R02103 or R02107. No gene is listed for this step.

Isoleucine biosynthesis, pyruvate => 2-oxobutanoate (module M00535, partly present):
1) Pyruvate <=> (R)-2-Methylmalate. Reaction R07399. No gene is listed for this step.
2) (R)-2-Methylmalate <=> 2-Methylmaleate. (R)-2-Methylmalate <=> 2-Methylmaleate + H2O (R03896, EC 4.2.1.35). Catalysed by 3-isopropylmalate/(R)-2-methylmalate dehydratase large subunit: leuC; 3-isopropylmalate/(R)-2-methylmalate dehydratase small subunit: leuD.
3) 2-Methylmaleate <=> D-erythro-3-Methylmalate. 2-Methylmaleate + H2O <=> D-erythro-3-Methylmalate (R03898, EC 4.2.1.35). Catalysed by 3-isopropylmalate/(R)-2-methylmalate dehydratase large subunit: leuC; 3-isopropylmalate/(R)-2-methylmalate dehydratase small subunit: leuD.
4) D-erythro-3-Methylmalate <=> 2-Oxobutanoate. 2-Oxobutanoate + CO2 + NADH + H+ <=> D-erythro-3-Methylmalate + NAD+ (R00994, EC 1.1.1.85). Catalysed by 3-isopropylmalate dehydrogenase: leuB.

GDP-D-Rha4N biosynthesis, Fru-6P => GDP-D-Rha4N (module M01006, partly present):
1) D-Fructose 6-phosphate <=> D-Mannose 6-phosphate. Reaction R00772. No gene is listed for this step.
2) D-Mannose 6-phosphate <=> D-Mannose 1-phosphate (R01818, EC 5.4.2.8). Catalysed by mannose-1-phosphate guanylyltransferase / phosphomannomutase: BG05_1751.
3) D-Mannose 1-phosphate <=> GDP-mannose. GTP + D-Mannose 1-phosphate <=> Diphosphate + GDP-mannose (R00885, EC 2.7.7.13). Catalysed by mannose-1-phosphate guanylyltransferase / phosphomannomutase: BG05_1751.
4) GDP-mannose <=> GDP-4-dehydro-6-deoxy-D-mannose. Reaction R00888. No gene is listed for this step.
5) GDP-4-dehydro-6-deoxy-D-mannose <=> GDP-4-amino-4,6-dideoxy-alpha-D-mannose. GDP-4-amino-4,6-dideoxy-alpha-D-mannose + 2-Oxoglutarate <=> GDP-4-dehydro-6-deoxy-D-mannose + L-Glutamate (R10460, EC 2.6.1.102). Catalysed by perosamine synthetase: pseC (BG05_5627).

Serine biosynthesis, glycerate-3P => serine (module M00020, partly present):
1) 3-Phospho-D-glycerate <=> 3-Phosphonooxypyruvate. 3-Phospho-D-glycerate + NAD+ <=> 3-Phosphonooxypyruvate + NADH + H+ (R01513, EC 1.1.1.95). Catalysed by D-3-phosphoglycerate dehydrogenase / 2-oxoglutarate reductase: BG05_2818.
2) 3-Phosphonooxypyruvate <=> O-Phospho-L-serine. O-Phospho-L-serine + 2-Oxoglutarate <=> 3-Phosphonooxypyruvate + L-Glutamate (R04173, EC 2.6.1.52). Catalysed by phosphoserine aminotransferase: serC (BG05_2817).
3) O-Phospho-L-serine <=> L-Serine. Reaction R00582. No gene is listed for this step.

Acylglycerol degradation (module M00098, partly present):
1) Triacylglycerol <=> 1,2-Diacyl-sn-glycerol. Triacylglycerol + H2O <=> 1,2-Diacyl-sn-glycerol + Fatty acid (R02250, EC 3.1.1.3). Catalysed by triacylglycerol lipase: BG05_1161, BG05_3300.
